MIT1002_2OrMore_SEED_model (C-CoMP-STC/GEM-mit1002): Biotin metabolism
Organism: Alteromonas macleodii
7 reactions and 5 genes.
The model file names no subsystems; reactions are grouped by the subsystem or pathway that their identifiers have in BiGG, VMH, KEGG or MetaCyc, so a group may be only a fragment of its pathway.

reaction | equation | compartment | EC | gene rule | PMID
Biotin:CoA ligase (AMP-forming) | ATP + BIOT -> PPi + Biotinyl-5-AMP | cytosol_0 | 6.2.1.11, 6.3.4.10, 6.3.4.11 | MIT1002_03539 | -
Biotinyl-5'-AMP:apo-[carboxylase] ligase (AMP-forming) | Biotinyl-5-AMP + Apo-[carboxylase] <-> AMP + H+ + Holo-[carboxylase] | cytosol_0 | 6.3.4.10, 6.3.4.11, 6.3.4.15 | MIT1002_03539 | -
6 Carboxyhexanoyl CoA L alanine C carboxyhexanoyltransferase decarboxylating | L-Alanine + H+ + Pimeloyl-CoA -> CoA + CO2 + 8-Amino-7-oxononanoate | cytosol_0 | 2.3.1.47 | MIT1002_01380 | -
S-Adenosyl-L-methionine:8-amino-7-oxononanoate aminotransferase | S-Adenosyl-L-methionine + 8-Amino-7-oxononanoate <-> 7-8-Diaminononanoate + S-Adenosyl-4-methylthio-2-oxobutanoate | cytosol_0 | 2.6.1.62 | MIT1002_01378 | -
7,8-Diaminononanoate:carbon-dioxide cyclo-ligase | ATP + CO2 + 7-8-Diaminononanoate -> ADP + Phosphate + 3 H+ + Dethiobiotin | cytosol_0 | 6.3.3.3 | MIT1002_01382 | -
pimelyl acyl carrier protein methyl ester hydrolase | H2O + O-[S-(6-methoxycarbonylhexanoyl)pantetheine-4'-phosphoryl]-L-serine(1-) residue <-> Methanol + 7-Hydroxy-7-oxoheptanoyl-[acyl-carrier protein] | cytosol_0 | 3.1.1.85 | MIT1002_04016 | -
RXN-11484 | L-Alanine + H+ + 7-Hydroxy-7-oxoheptanoyl-[acyl-carrier protein] -> CO2 + 8-Amino-7-oxononanoate + ACP | cytosol_0 | 2.3.1.47 | MIT1002_01380 | -